One subsystem of AGORA2 Escherichia coli P0304816 6, a genome-scale metabolic model of Escherichia coli P0304816 6, version 2.01: 1145 reactions (part 3 of 5).

451. beta-glucuronidase reaction product export Etravarine Dihydroxylated (M4  M5  M6), periplasmatic
   Etravarine Dihydroxylated (M4, M5, M6) [cytosol] => Etravarine Dihydroxylated (M4, M5, M6) [periplasm]

452. Etravarine Dihydroxylated (M4, M5, M6) diffusion extracellular to periplasm
   Etravarine Dihydroxylated (M4, M5, M6) [extracellular space] <=> Etravarine Dihydroxylated (M4, M5, M6) [periplasm]

453. Dihydroxyvoriconazole Glucuronide diffusion extracellular to periplasm
   Dihydroxyvoriconazole Glucuronide [extracellular space] <=> Dihydroxyvoriconazole Glucuronide [periplasm]

454. Glucuronate transport in via proton symport Dihydroxyvoriconazole Glucuronide, periplasmatic
   Dihydroxyvoriconazole Glucuronide [periplasm] + H+ [periplasm] => Dihydroxyvoriconazole Glucuronide [cytosol] + H+ [cytosol]

455. beta-glucuronidase reaction product export Dihydroxyvoriconazole, periplasmatic
   Dihydroxyvoriconazole [cytosol] => Dihydroxyvoriconazole [periplasm]

456. Dihydroxyvoriconazole diffusion extracellular to periplasm
   Dihydroxyvoriconazole [extracellular space] <=> Dihydroxyvoriconazole [periplasm]

457. 2-deoxy-D-ribose diffusion extracellular to periplasm
   2-deoxy-D-ribose [extracellular space] <=> 2-deoxy-D-ribose [periplasm]

458. Deoxyribose transport via ABC system, periplasmatic
   ATP [cytosol] + 2-deoxy-D-ribose [periplasm] + H2O [cytosol] => ADP [cytosol] + 2-deoxy-D-ribose [cytosol] + H+ [cytosol] + phosphate [cytosol]

459. Deoxyuridine diffusion extracellular to periplasm
   Deoxyuridine [extracellular space] <=> Deoxyuridine [periplasm]

460. deoxyuridine transport in via proton symport, periplasmatic
   Deoxyuridine [periplasm] + H+ [periplasm] => Deoxyuridine [cytosol] + H+ [cytosol]

461. Dextrorphan O-Glucuronide diffusion extracellular to periplasm
   Dextrorphan O-Glucuronide [extracellular space] <=> Dextrorphan O-Glucuronide [periplasm]

462. Glucuronate transport in via proton symport Dextrorphan O-Glucuronide, periplasmatic
   Dextrorphan O-Glucuronide [periplasm] + H+ [periplasm] => Dextrorphan O-Glucuronide [cytosol] + H+ [cytosol]

463. beta-glucuronidase reaction product export Dextrorphan, periplasmatic
   Dextrorphan [cytosol] => Dextrorphan [periplasm]

464. Dextrorphan diffusion extracellular to periplasm
   Dextrorphan [extracellular space] <=> Dextrorphan [periplasm]

465. Efavirenz Glucuronide diffusion extracellular to periplasm
   Efavirenz Glucuronide [extracellular space] <=> Efavirenz Glucuronide [periplasm]

466. Glucuronate transport in via proton symport Efavirenz Glucuronide, periplasmatic
   Efavirenz Glucuronide [periplasm] + H+ [periplasm] => Efavirenz Glucuronide [cytosol] + H+ [cytosol]

467. beta-glucuronidase reaction product export Efavirenz, periplasmatic
   Efavirenz [cytosol] => Efavirenz [periplasm]

468. Efavirenz diffusion extracellular to periplasm
   Efavirenz [extracellular space] <=> Efavirenz [periplasm]

469. Eltrombopag Glucuronide (M2) diffusion extracellular to periplasm
   Eltrombopag Glucuronide (M2) [extracellular space] <=> Eltrombopag Glucuronide (M2) [periplasm]

470. Glucuronate transport in via proton symport Eltrombopag Glucuronide (M2), periplasmatic
   Eltrombopag Glucuronide (M2) [periplasm] + H+ [periplasm] => Eltrombopag Glucuronide (M2) [cytosol] + H+ [cytosol]

471. Eltrombopag M3 (Glucuronide Conjugate) diffusion extracellular to periplasm
   Eltrombopag M3 (Glucuronide Conjugate) [extracellular space] <=> Eltrombopag M3 (Glucuronide Conjugate) [periplasm]

472. Glucuronate transport in via proton symport Eltrombopag M3 (Glucuronide Conjugate), periplasmatic
   Eltrombopag M3 (Glucuronide Conjugate) [periplasm] + H+ [periplasm] => Eltrombopag M3 (Glucuronide Conjugate) [cytosol] + H+ [cytosol]

473. Eltrombopag M4 (Glucuronide Conjugate) diffusion extracellular to periplasm
   Eltrombopag M4 (Glucuronide Conjugate) [extracellular space] <=> Eltrombopag M4 (Glucuronide Conjugate) [periplasm]

474. Glucuronate transport in via proton symport Eltrombopag M4 (Glucuronide Conjugate), periplasmatic
   Eltrombopag M4 (Glucuronide Conjugate) [periplasm] + H+ [periplasm] => Eltrombopag M4 (Glucuronide Conjugate) [cytosol] + H+ [cytosol]

475. beta-glucuronidase reaction product export Eltrombopag, periplasmatic
   Eltrombopag [cytosol] => Eltrombopag [periplasm]

476. Eltrombopag diffusion extracellular to periplasm
   Eltrombopag [extracellular space] <=> Eltrombopag [periplasm]

477. 17beta-estradiol 3-glucosiduronic acid diffusion extracellular to periplasm
   17beta-estradiol 3-glucosiduronic acid [extracellular space] <=> 17beta-estradiol 3-glucosiduronic acid [periplasm]

478. Glucuronate transport in via proton symport estradiol-17-glucuronide, periplasmatic
   17beta-estradiol 3-glucosiduronic acid [periplasm] + H+ [periplasm] => 17beta-estradiol 3-glucosiduronic acid [cytosol] + H+ [cytosol]

479. beta-glucuronidase reaction product export estradiol, periplasmatic
   Estradiol c [cytosol] => Estradiol c [periplasm]

480. estradiol diffusion extracellular to periplasm
   Estradiol c [extracellular space] <=> Estradiol c [periplasm]

481. 16-Glucuronide-estriol diffusion extracellular to periplasm
   16-Glucuronide-estriol [extracellular space] <=> 16-Glucuronide-estriol [periplasm]

482. Glucuronate transport in via proton symport estriol-16-glucuronide, periplasmatic
   16-Glucuronide-estriol [periplasm] + H+ [periplasm] => 16-Glucuronide-estriol [cytosol] + H+ [cytosol]

483. beta-glucuronidase reaction product export estriol, periplasmatic
   Estriol c [cytosol] => Estriol c [periplasm]

484. estriol diffusion extracellular to periplasm
   Estriol c [extracellular space] <=> Estriol c [periplasm]

485. estrone 3-glucosiduronic acid diffusion extracellular to periplasm
   estrone 3-glucosiduronic acid [extracellular space] <=> estrone 3-glucosiduronic acid [periplasm]

486. Glucuronate transport in via proton symport Estrone-3-glucuronide, periplasmatic
   estrone 3-glucosiduronic acid [periplasm] + H+ [periplasm] => estrone 3-glucosiduronic acid [cytosol] + H+ [cytosol]

487. estrone diffusion extracellular to periplasm
   Estrone cytosol [extracellular space] <=> Estrone cytosol [periplasm]

488. beta-glucuronidase reaction product export estrone, periplasmatic
   Estrone cytosol [cytosol] => Estrone cytosol [periplasm]

489. etha[c] diffusion extracellular to periplasm
   Ethanolamine [extracellular space] <=> Ethanolamine [periplasm]

490. Ethanolamine transport in via proton symport, periplasmatic
   Ethanolamine [periplasm] + H+ [periplasm] => Ethanolamine [cytosol] + H+ [cytosol]

491. ethanesulfonate diffusion extracellular to periplasm
   ethanesulfonate [extracellular space] <=> ethanesulfonate [periplasm]

492. ethanesulfonate transport via ABC system, periplasmatic
   ATP [cytosol] + ethanesulfonate [periplasm] + H2O [cytosol] => ADP [cytosol] + ethanesulfonate [cytosol] + H+ [cytosol] + phosphate [cytosol]

493. ethanol diffusion extracellular to periplasm
   Ethanol [extracellular space] <=> Ethanol [periplasm]

494. ethanol reversible transport via proton symport, periplasmatic
   Ethanol [periplasm] + H+ [periplasm] <=> Ethanol [cytosol] + H+ [cytosol]

495. Ezetimibe Glucuronide diffusion extracellular to periplasm
   Ezetimibe Glucuronide [extracellular space] <=> Ezetimibe Glucuronide [periplasm]

496. Glucuronate transport in via proton symport Ezetimibe Glucuronide, periplasmatic
   Ezetimibe Glucuronide [periplasm] + H+ [periplasm] => Ezetimibe Glucuronide [cytosol] + H+ [cytosol]

497. beta-glucuronidase reaction product export Ezetimibe, periplasmatic
   Ezetimibe [cytosol] => Ezetimibe [periplasm]

498. Ezetimibe diffusion extracellular to periplasm
   Ezetimibe [extracellular space] <=> Ezetimibe [periplasm]

499. formaldehyde diffusion extracellular to periplasm
   formaldehyde [extracellular space] <=> formaldehyde [periplasm]

500. Free Diffusion, periplasmatic
   formaldehyde [periplasm] <=> formaldehyde [cytosol]

501. 5-Fluorocytosine diffusion extracellular to periplasm
   5-Fluorocytosine [extracellular space] <=> 5-Fluorocytosine [periplasm]

502. 5-fluorocytosine transport via Faciliated Diffusion, periplasmatic
   5-Fluorocytosine [periplasm] <=> 5-Fluorocytosine [cytosol]

503. Fe2+ diffusion extracellular to periplasm
   Fe2+ [extracellular space] <=> Fe2+ [periplasm]

504. iron (II) transport via ABC system, periplasmatic
   ATP [cytosol] + Fe2+ [periplasm] + H2O [cytosol] => ADP [cytosol] + Fe2+ [cytosol] + H+ [cytosol] + phosphate [cytosol]

505. Fe3+ diffusion extracellular to periplasm
   Fe3+ [extracellular space] <=> Fe3+ [periplasm]

506. iron (III) transport via ABC system, periplasmatic, EC 3.6.3.30
   ATP [cytosol] + Fe3+ [periplasm] + H2O [cytosol] => ADP [cytosol] + Fe3+ [cytosol] + H+ [cytosol] + phosphate [cytosol]

507. iron III transport, periplasmatic
   Fe3+ [periplasm] => Fe3+ [cytosol]

508. Ferrichrome diffusion extracellular to periplasm
   Ferrichrome [extracellular space] <=> Ferrichrome [periplasm]

509. Ferrichrome transport via ABC module, periplasmatic, EC 3.6.3.34
   ATP [cytosol] + Ferrichrome [periplasm] + H2O [cytosol] => ADP [cytosol] + Ferrichrome [cytosol] + H+ [cytosol] + phosphate [cytosol]

510. Folate secretion, periplasmatic
   Folate [cytosol] => Folate [periplasm]

511. Folate diffusion extracellular to periplasm
   Folate [extracellular space] <=> Folate [periplasm]

512. Formate diffusion extracellular to periplasm
   Formate [extracellular space] <=> Formate [periplasm]

513. formate transport in via proton symport, periplasmatic
   Formate [periplasm] + H+ [periplasm] <=> Formate [cytosol] + H+ [cytosol]

514. D-Fructuronate diffusion extracellular to periplasm
   D-Fructuronate [extracellular space] <=> D-Fructuronate [periplasm]

515. D-fructuronate transport via proton symport, reversible, periplasmatic
   D-Fructuronate [periplasm] + H+ [periplasm] <=> D-Fructuronate [cytosol] + H+ [cytosol]

516. D-Fructose diffusion extracellular to periplasm
   D-Fructose [extracellular space] <=> D-Fructose [periplasm]

517. D-fructose transport via PEP:Pyr PTS, periplasmatic
   D-Fructose [periplasm] + Phosphoenolpyruvate [cytosol] => D-Fructose 1-phosphate [cytosol] + Pyruvate [cytosol]

518. L-Fucose 1-phosphate diffusion extracellular to periplasm
   L-Fucose 1-phosphate [extracellular space] <=> L-Fucose 1-phosphate [periplasm]

519. Fucose 1-phosphate transport via phosphate antiport, periplasmatic
   L-Fucose 1-phosphate [periplasm] + 2 phosphate [cytosol] <=> L-Fucose 1-phosphate [cytosol] + 2 phosphate [periplasm]

520. Fumarate diffusion extracellular to periplasm
   Fumarate [extracellular space] <=> Fumarate [periplasm]

521. Fumarate transport via proton symport (2 H), periplasmatic
   Fumarate [periplasm] + 2 H+ [periplasm] => Fumarate [cytosol] + 2 H+ [cytosol]

522. Fumarate transport via diffusion, periplasmatic
   Fumarate [cytosol] <=> Fumarate [periplasm]

523. fumarate irreversible transport via symport, periplasmatic
   Fumarate [periplasm] + H+ [periplasm] => Fumarate [cytosol] + H+ [cytosol]

524. fluvstatin-glucuronide diffusion extracellular to periplasm
   fluvstatin-glucuronide [extracellular space] <=> fluvstatin-glucuronide [periplasm]

525. Glucuronate transport in via proton symport fluvstatin-glucuronide, periplasmatic
   fluvstatin-glucuronide [periplasm] + H+ [periplasm] => fluvstatin-glucuronide [cytosol] + H+ [cytosol]

526. des-isopropyl-dihydro-fluvastatin-tetranor-glucuronide diffusion extracellular to periplasm
   des-isopropyl-dihydro-fluvastatin-tetranor-glucuronide [extracellular space] <=> des-isopropyl-dihydro-fluvastatin-tetranor-glucuronide [periplasm]

527. Glucuronate transport in via proton symport des-isopropyl-dihydro-fluvastatin-tetranor-glucuronide, periplasmatic
   des-isopropyl-dihydro-fluvastatin-tetranor-glucuronide [periplasm] + H+ [periplasm] => des-isopropyl-dihydro-fluvastatin-tetranor-glucuronide [cytosol] + H+ [cytosol]

528. beta-glucuronidase reaction product export des-isopropyl-dihydro-fluvastatin-tetranor, periplasmatic
   des-isopropyl-dihydro-fluvastatin-tetranor [cytosol] => des-isopropyl-dihydro-fluvastatin-tetranor [periplasm]

529. des-isopropyl-dihydro-fluvastatin-tetranor diffusion extracellular to periplasm
   des-isopropyl-dihydro-fluvastatin-tetranor [extracellular space] <=> des-isopropyl-dihydro-fluvastatin-tetranor [periplasm]

530. beta-glucuronidase reaction product export fluvastatin, periplasmatic
   fluvastatin [cytosol] => fluvastatin [periplasm]

531. fluvastatin diffusion extracellular to periplasm
   fluvastatin [extracellular space] <=> fluvastatin [periplasm]

532. D-Glucose 6-phosphate diffusion extracellular to periplasm
   D-Glucose 6-phosphate [extracellular space] <=> D-Glucose 6-phosphate [periplasm]

533. Glucose-6-phosphate transport via phosphate antiport, periplasmatic
   D-Glucose 6-phosphate [periplasm] + 2 phosphate [cytosol] => D-Glucose 6-phosphate [cytosol] + 2 phosphate [periplasm]

534. D-Galactonate diffusion extracellular to periplasm
   D-Galactonate [extracellular space] <=> D-Galactonate [periplasm]

535. D-galactonate transport via proton symport, reversible, periplasmatic
   D-Galactonate [periplasm] + H+ [periplasm] <=> D-Galactonate [cytosol] + H+ [cytosol]

536. D-Galactarate diffusion extracellular to periplasm
   D-Galactarate [extracellular space] <=> D-Galactarate [periplasm]

537. galactarate transport in via proton symport, periplasmatic
   D-Galactarate [periplasm] + H+ [periplasm] <=> D-Galactarate [cytosol] + H+ [cytosol]

538. galactitol diffusion extracellular to periplasm
   galactitol [extracellular space] <=> galactitol [periplasm]

539. Galactitol transport via PEP:Pyr PTS, periplasmatic
   galactitol [periplasm] + Phosphoenolpyruvate [cytosol] => Galactitol 1-phosphate [cytosol] + Pyruvate [cytosol]

540. galacturonate transport in via proton symport, periplasmatic
   D-Galacturonate [cytosol] + H+ [cytosol] <=> D-Galacturonate [periplasm] + H+ [periplasm]

541. D-Galacturonate diffusion extracellular to periplasm
   D-Galacturonate [extracellular space] <=> D-Galacturonate [periplasm]

542. D-Galactose diffusion extracellular to periplasm
   D-Galactose [extracellular space] <=> D-Galactose [periplasm]

543. D-galactose transport via ABC system, periplasmatic, EC 3.6.3.17
   ATP [cytosol] + D-Galactose [periplasm] + H2O [cytosol] => ADP [cytosol] + D-Galactose [cytosol] + H+ [cytosol] + phosphate [cytosol]

544. Galactose Transport (Uniport), periplasmatic
   D-Galactose [periplasm] <=> D-Galactose [cytosol]

545. D-Galactose Transport via Proton Symport, periplasmatic
   D-Galactose [periplasm] + 2 H+ [periplasm] => D-Galactose [cytosol] + 2 H+ [cytosol]

546. D-Glucosamine diffusion extracellular to periplasm
   D-Glucosamine [extracellular space] <=> D-Glucosamine [periplasm]

547. D-glucosamine transport via PEP:Pyr PTS, periplasmatic
   D-Glucosamine [periplasm] + Phosphoenolpyruvate [cytosol] => D-Glucosamine 6-phosphate [cytosol] + Pyruvate [cytosol]

548. gamma-butyrobetaine transport, periplasmatic
   gamma-butyrobetaine [cytosol] => gamma-butyrobetaine [periplasm]

549. glucuronide-conjugate of 3-methoxy-acetaminophen diffusion extracellular to periplasm
   glucuronide-conjugate of 3-methoxy-acetaminophen [extracellular space] <=> glucuronide-conjugate of 3-methoxy-acetaminophen [periplasm]

550. Glucuronate transport in via proton symport glucuronide-conjugate of 3-methoxy-acetaminophen, periplasmatic
   glucuronide-conjugate of 3-methoxy-acetaminophen [periplasm] + H+ [periplasm] => glucuronide-conjugate of 3-methoxy-acetaminophen [cytosol] + H+ [cytosol]

551. D-gluconate diffusion extracellular to periplasm
   D-gluconate [extracellular space] <=> D-gluconate [periplasm]

552. D-gluconate transport via proton symport, reversible, periplasmatic
   D-gluconate [periplasm] + H+ [periplasm] <=> D-gluconate [cytosol] + H+ [cytosol]

553. D-glucarate(2-) diffusion extracellular to periplasm
   D-glucarate(2-) [extracellular space] <=> D-glucarate(2-) [periplasm]

554. glucarate transport in via proton symport, periplasmatic
   D-glucarate(2-) [periplasm] + H+ [periplasm] <=> D-glucarate(2-) [cytosol] + H+ [cytosol]

555. D-glucuronate diffusion extracellular to periplasm
   D-glucuronate [extracellular space] <=> D-glucuronate [periplasm]

556. glucuronate transport in via proton symport, periplasmatic
   D-glucuronate [periplasm] + H+ [periplasm] <=> D-glucuronate [cytosol] + H+ [cytosol]

557. D-glucose diffusion extracellular to periplasm
   D-glucose [extracellular space] <=> D-glucose [periplasm]

558. D-glucose transport via ABC system, periplasmatic, EC 3.6.3.17
   ATP [cytosol] + D-glucose [periplasm] + H2O [cytosol] => ADP [cytosol] + D-glucose [cytosol] + H+ [cytosol] + phosphate [cytosol]

559. D-glucose transport via PEP:Pyr PTS, periplasmatic
   D-glucose [periplasm] + Phosphoenolpyruvate [cytosol] => D-Glucose 6-phosphate [cytosol] + Pyruvate [cytosol]

560. L-glutamine diffusion extracellular to periplasm
   L-glutamine [extracellular space] <=> L-glutamine [periplasm]

561. L-glutamine transport via ABC system, periplasmatic, EC 3.6.3.21
   ATP [cytosol] + L-glutamine [periplasm] + H2O [cytosol] => ADP [cytosol] + L-glutamine [cytosol] + H+ [cytosol] + phosphate [cytosol]

562. L-glutamine reversible transport via proton symport, periplasmatic
   L-glutamine [periplasm] + H+ [periplasm] <=> L-glutamine [cytosol] + H+ [cytosol]

563. Galantamine Glucuronide diffusion extracellular to periplasm
   Galantamine Glucuronide [extracellular space] <=> Galantamine Glucuronide [periplasm]

564. Glucuronate transport in via proton symport Galantamine Glucuronide, periplasmatic
   Galantamine Glucuronide [periplasm] + H+ [periplasm] => Galantamine Glucuronide [cytosol] + H+ [cytosol]

565. beta-glucuronidase reaction product export Galantamine, periplasmatic
   Galantamine [cytosol] => Galantamine [periplasm]

566. Galantamine diffusion extracellular to periplasm
   Galantamine [extracellular space] <=> Galantamine [periplasm]

567. L-glutamate diffusion extracellular to periplasm
   L-glutamate [extracellular space] <=> L-glutamate [periplasm]

568. L-glutamate transport via ABC system, periplasmatic, EC 3.6.3.21
   ATP [cytosol] + L-glutamate [periplasm] + H2O [cytosol] => ADP [cytosol] + L-glutamate [cytosol] + H+ [cytosol] + phosphate [cytosol]

569. L-glutamate transport in via proton symport, periplasmatic
   L-glutamate [periplasm] + H+ [periplasm] => L-glutamate [cytosol] + H+ [cytosol]

570. Major Facilitator (Mfs) Tcdb:2.A.18.6.3, periplasmatic
   L-glutamate [periplasm] + Sodium [periplasm] => L-glutamate [cytosol] + Sodium [cytosol]

571. Glycyl-L-asparagine diffusion extracellular to periplasm
   Glycyl-L-asparagine [extracellular space] <=> Glycyl-L-asparagine [periplasm]

572. Glycyl-L-asparagine transport via ABC system, periplasmatic
   ATP [cytosol] + Glycyl-L-asparagine [periplasm] + H2O [cytosol] => ADP [cytosol] + Glycyl-L-asparagine [cytosol] + H+ [cytosol] + phosphate [cytosol]

573. Glycyl-L-aspartate diffusion extracellular to periplasm
   Glycyl-L-aspartate [extracellular space] <=> Glycyl-L-aspartate [periplasm]

574. Glycyl-L-aspartate transport via ABC system, periplasmatic
   ATP [cytosol] + Glycyl-L-aspartate [periplasm] + H2O [cytosol] => ADP [cytosol] + Glycyl-L-aspartate [cytosol] + H+ [cytosol] + phosphate [cytosol]

575. glycine betaine diffusion extracellular to periplasm
   glycine betaine [extracellular space] <=> glycine betaine [periplasm]

576. Glycine betaine transport via ABC system, periplasmatic
   ATP [cytosol] + glycine betaine [periplasm] + H2O [cytosol] => ADP [cytosol] + glycine betaine [cytosol] + H+ [cytosol] + phosphate [cytosol]

577. Glycine betaine transport via proton symport, reversible, periplasmatic
   glycine betaine [periplasm] + H+ [periplasm] <=> glycine betaine [cytosol] + H+ [cytosol]

578. Glycerol 3-phosphate diffusion extracellular to periplasm
   Glycerol 3-phosphate [extracellular space] <=> Glycerol 3-phosphate [periplasm]

579. sn-Glycerol 3-phosphate transport via ABC system, periplasmatic, EC 3.6.3.20
   ATP [cytosol] + Glycerol 3-phosphate [periplasm] + H2O [cytosol] => ADP [cytosol] + Glycerol 3-phosphate [cytosol] + H+ [cytosol] + phosphate [cytosol]

580. glycerol-3-phosphate transport in via proton symport irreversible, periplasmatic
   Glycerol 3-phosphate [periplasm] + H+ [periplasm] => Glycerol 3-phosphate [cytosol] + H+ [cytosol]

581. glycolate diffusion extracellular to periplasm
   glycolate [extracellular space] <=> glycolate [periplasm]

582. glycolate transport via proton symport, reversible, periplasmatic
   glycolate [periplasm] + H+ [periplasm] <=> glycolate [cytosol] + H+ [cytosol]

583. Gly-Cys diffusion extracellular to periplasm
   Gly-Cys [extracellular space] <=> Gly-Cys [periplasm]

584. Gly-Cys ABC transporter, periplasmatic
   ATP [cytosol] + Gly-Cys [periplasm] + H2O [cytosol] => ADP [cytosol] + Gly-Cys [cytosol] + H+ [cytosol] + phosphate [cytosol]

585. Glycerol diffusion extracellular to periplasm
   Glycerol [extracellular space] <=> Glycerol [periplasm]

586. Glycerol Transport via Channel, periplasmatic
   Glycerol [cytosol] <=> Glycerol [periplasm]

587. Glycyl-L-glutamine diffusion extracellular to periplasm
   Glycyl-L-glutamine [extracellular space] <=> Glycyl-L-glutamine [periplasm]

588. Glycyl-L-glutamine transport via ABC system, periplasmatic
   ATP [cytosol] + Glycyl-L-glutamine [periplasm] + H2O [cytosol] => ADP [cytosol] + Glycyl-L-glutamine [cytosol] + H+ [cytosol] + phosphate [cytosol]

589. Glycyl-L-glutamate diffusion extracellular to periplasm
   Glycyl-L-glutamate [extracellular space] <=> Glycyl-L-glutamate [periplasm]

590. Glycyl-L-glutamate transport via ABC system, periplasmatic
   ATP [cytosol] + Glycyl-L-glutamate [periplasm] + H2O [cytosol] => ADP [cytosol] + Glycyl-L-glutamate [cytosol] + H+ [cytosol] + phosphate [cytosol]

591. Glycylleucine diffusion extracellular to periplasm
   Glycylleucine [extracellular space] <=> Glycylleucine [periplasm]

592. Transport of Glycylleucine by the Apical Pept1 Amino Acid Transporters, periplasmatic
   Glycylleucine [periplasm] + H+ [periplasm] => Glycylleucine [cytosol] + H+ [cytosol]

593. Glycyl-L-methionine diffusion extracellular to periplasm
   Glycyl-L-methionine [extracellular space] <=> Glycyl-L-methionine [periplasm]

594. Glycyl-L-methionine transport via ABC system, periplasmatic
   ATP [cytosol] + Glycyl-L-methionine [periplasm] + H2O [cytosol] => ADP [cytosol] + Glycyl-L-methionine [cytosol] + H+ [cytosol] + phosphate [cytosol]

595. Glycylphenylalanine diffusion extracellular to periplasm
   Glycylphenylalanine [extracellular space] <=> Glycylphenylalanine [periplasm]

596. Glycyl-L-phenylalanine transport via ABC system, periplasmatic
   ATP [cytosol] + Glycylphenylalanine [periplasm] + H2O [cytosol] => ADP [cytosol] + Glycylphenylalanine [cytosol] + H+ [cytosol] + phosphate [cytosol]

597. Glycylproline diffusion extracellular to periplasm
   Glycylproline [extracellular space] <=> Glycylproline [periplasm]

598. Glycyl-L-proline transport via ABC system, periplasmatic
   ATP [cytosol] + Glycylproline [periplasm] + H2O [cytosol] => ADP [cytosol] + Glycylproline [cytosol] + H+ [cytosol] + phosphate [cytosol]

599. Glycyl-L-tyrosine diffusion extracellular to periplasm
   Glycyl-L-tyrosine [extracellular space] <=> Glycyl-L-tyrosine [periplasm]

600. Glycyl-L-tyrosine transport via ABC system, periplasmatic
   ATP [cytosol] + Glycyl-L-tyrosine [periplasm] + H2O [cytosol] => ADP [cytosol] + Glycyl-L-tyrosine [cytosol] + H+ [cytosol] + phosphate [cytosol]

601. Glycine diffusion extracellular to periplasm
   Glycine [extracellular space] <=> Glycine [periplasm]

602. Glycine Reversible Transport via Proton Symport, periplasmatic
   Glycine [periplasm] + H+ [periplasm] <=> Glycine [cytosol] + H+ [cytosol]

603. Gemfibrozil 1-O-Beta-Glucuronide diffusion extracellular to periplasm
   Gemfibrozil 1-O-Beta-Glucuronide [extracellular space] <=> Gemfibrozil 1-O-Beta-Glucuronide [periplasm]

604. Glucuronate transport in via proton symport Gemfibrozil 1-O-Beta-Glucuronide, periplasmatic
   Gemfibrozil 1-O-Beta-Glucuronide [periplasm] + H+ [periplasm] => Gemfibrozil 1-O-Beta-Glucuronide [cytosol] + H+ [cytosol]

605. M3 Glucuronide diffusion extracellular to periplasm
   M3 Glucuronide [extracellular space] <=> M3 Glucuronide [periplasm]

606. Glucuronate transport in via proton symport M3 Glucuronide, periplasmatic
   M3 Glucuronide [periplasm] + H+ [periplasm] => M3 Glucuronide [cytosol] + H+ [cytosol]

607. beta-glucuronidase reaction product export Gemfibrozil M3 (Benzoic Acid Metabolite), periplasmatic
   Gemfibrozil M3 (Benzoic Acid Metabolite) [cytosol] => Gemfibrozil M3 (Benzoic Acid Metabolite) [periplasm]

608. Gemfibrozil M3 (Benzoic Acid Metabolite) diffusion extracellular to periplasm
   Gemfibrozil M3 (Benzoic Acid Metabolite) [extracellular space] <=> Gemfibrozil M3 (Benzoic Acid Metabolite) [periplasm]

609. M2 Glucuronide diffusion extracellular to periplasm
   M2 Glucuronide [extracellular space] <=> M2 Glucuronide [periplasm]

610. Glucuronate transport in via proton symport M2 Glucuronide, periplasmatic
   M2 Glucuronide [periplasm] + H+ [periplasm] => M2 Glucuronide [cytosol] + H+ [cytosol]

611. beta-glucuronidase reaction product export Gemfibrozil M2 (Benzyl Alcohol Metabolite), periplasmatic
   Gemfibrozil M2 (Benzyl Alcohol Metabolite) [cytosol] => Gemfibrozil M2 (Benzyl Alcohol Metabolite) [periplasm]

612. Gemfibrozil M2 (Benzyl Alcohol Metabolite) diffusion extracellular to periplasm
   Gemfibrozil M2 (Benzyl Alcohol Metabolite) [extracellular space] <=> Gemfibrozil M2 (Benzyl Alcohol Metabolite) [periplasm]

613. M1 Glucuronide diffusion extracellular to periplasm
   M1 Glucuronide [extracellular space] <=> M1 Glucuronide [periplasm]

614. Glucuronate transport in via proton symport M1 Glucuronide, periplasmatic
   M1 Glucuronide [periplasm] + H+ [periplasm] => M1 Glucuronide [cytosol] + H+ [cytosol]

615. beta-glucuronidase reaction product export Gemfibrozil M1 (4-Ring Hydroxylated Metabolite), periplasmatic
   Gemfibrozil M1 (4-Ring Hydroxylated Metabolite) [cytosol] => Gemfibrozil M1 (4-Ring Hydroxylated Metabolite) [periplasm]

616. Gemfibrozil M1 (4-Ring Hydroxylated Metabolite) diffusion extracellular to periplasm
   Gemfibrozil M1 (4-Ring Hydroxylated Metabolite) [extracellular space] <=> Gemfibrozil M1 (4-Ring Hydroxylated Metabolite) [periplasm]

617. beta-glucuronidase reaction product export Gemfibrozil, periplasmatic
   Gemfibrozil [cytosol] => Gemfibrozil [periplasm]

618. Gemfibrozil diffusion extracellular to periplasm
   Gemfibrozil [extracellular space] <=> Gemfibrozil [periplasm]

619. Guanosine diffusion extracellular to periplasm
   Guanosine [extracellular space] <=> Guanosine [periplasm]

620. Guanosine Transport in via Proton Symport Reversible, periplasmatic
   Guanosine [periplasm] + H+ [periplasm] <=> Guanosine [cytosol] + H+ [cytosol]

621. glucuronide-thiomethyl-acetaminophen conjugate diffusion extracellular to periplasm
   glucuronide-thiomethyl-acetaminophen conjugate [extracellular space] <=> glucuronide-thiomethyl-acetaminophen conjugate [periplasm]

622. Glucuronate transport in via proton symport glucuronide-thiomethyl-acetaminophen conjugate, periplasmatic
   glucuronide-thiomethyl-acetaminophen conjugate [periplasm] + H+ [periplasm] => glucuronide-thiomethyl-acetaminophen conjugate [cytosol] + H+ [cytosol]

623. Water diffusion extracellular to periplasm
   H2O [extracellular space] <=> H2O [periplasm]

624. H2O Transport via Diffusion, periplasmatic
   H2O [periplasm] <=> H2O [cytosol]

625. hydrogen transport, periplasmatic
   Hydrogen [cytosol] <=> Hydrogen [periplasm]

626. Hydrogen diffusion extracellular to periplasm
   Hydrogen [extracellular space] <=> Hydrogen [periplasm]

627. Hexadecanoate (n-C16:0) diffusion extracellular to periplasm
   Hexadecanoate (n-C16:0) [extracellular space] <=> Hexadecanoate (n-C16:0) [periplasm]

628. Hexadecanoate transport via proton symport, periplasmatic
   H+ [periplasm] + Hexadecanoate (n-C16:0) [periplasm] => H+ [cytosol] + Hexadecanoate (n-C16:0) [cytosol]

629. hexanesulfonate diffusion extracellular to periplasm
   hexanesulfonate [extracellular space] <=> hexanesulfonate [periplasm]

630. hexanesulfonate transport via ABC system, periplasmatic
   ATP [cytosol] + H2O [cytosol] + hexanesulfonate [periplasm] => ADP [cytosol] + H+ [cytosol] + hexanesulfonate [cytosol] + phosphate [cytosol]

631. Mercury (Hg+2) ABC transporter, periplasmatic
   ATP [cytosol] + H2O [cytosol] + Hg2+ [cytosol] => ADP [cytosol] + H+ [cytosol] + Hg2+ [periplasm] + phosphate [cytosol]

632. Hg2+ diffusion extracellular to periplasm
   Hg2+ [extracellular space] <=> Hg2+ [periplasm]

633. L-histidine diffusion extracellular to periplasm
   L-histidine [extracellular space] <=> L-histidine [periplasm]

634. Transport of L-Histidine by Y+ Transporter, periplasmatic
   L-histidine [cytosol] <=> L-histidine [periplasm]

635. L-histidine transport via ABC system, periplasmatic, EC 3.6.3.21
   ATP [cytosol] + H2O [cytosol] + L-histidine [periplasm] => ADP [cytosol] + H+ [cytosol] + L-histidine [cytosol] + phosphate [cytosol]

636. L histidine transport in via proton symport, periplasmatic
   H+ [periplasm] + L-histidine [periplasm] => H+ [cytosol] + L-histidine [cytosol]

637. Hesperetin 3,7-Diglucuronide diffusion extracellular to periplasm
   Hesperetin 3,7-Diglucuronide [extracellular space] <=> Hesperetin 3,7-Diglucuronide [periplasm]

638. Glucuronate transport in via proton symport Hesperetin 3 7-Diglucuronide, periplasmatic
   H+ [periplasm] + Hesperetin 3,7-Diglucuronide [periplasm] => H+ [cytosol] + Hesperetin 3,7-Diglucuronide [cytosol]

639. Hesperetin 3-O-Glucuronide 7-Sulfate diffusion extracellular to periplasm
   Hesperetin 3-O-Glucuronide 7-Sulfate [extracellular space] <=> Hesperetin 3-O-Glucuronide 7-Sulfate [periplasm]

640. Glucuronate transport in via proton symport Hesperetin 3-O-Glucuronide 7-Sulfate, periplasmatic
   H+ [periplasm] + Hesperetin 3-O-Glucuronide 7-Sulfate [periplasm] => H+ [cytosol] + Hesperetin 3-O-Glucuronide 7-Sulfate [cytosol]

641. Hesperetin 3-O-Glucuronide (Aglycone Of Hesperidin) diffusion extracellular to periplasm
   Hesperetin 3-O-Glucuronide (Aglycone Of Hesperidin) [extracellular space] <=> Hesperetin 3-O-Glucuronide (Aglycone Of Hesperidin) [periplasm]

642. Glucuronate transport in via proton symport Hesperetin 3-O-Glucuronide (Aglycone Of Hesperidin), periplasmatic
   H+ [periplasm] + Hesperetin 3-O-Glucuronide (Aglycone Of Hesperidin) [periplasm] => H+ [cytosol] + Hesperetin 3-O-Glucuronide (Aglycone Of Hesperidin) [cytosol]

643. beta-glucuronidase reaction product export Hesperetin 3-O-Glucuronide (Aglycone Of Hesperidin), periplasmatic
   Hesperetin 3-O-Glucuronide (Aglycone Of Hesperidin) [cytosol] => Hesperetin 3-O-Glucuronide (Aglycone Of Hesperidin) [periplasm]

644. beta-glucuronidase reaction product export Hesperetin 3-O-Sulfate, periplasmatic
   Hesperetin 3-O-Sulfate [cytosol] => Hesperetin 3-O-Sulfate [periplasm]

645. Hesperetin 3-O-Sulfate diffusion extracellular to periplasm
   Hesperetin 3-O-Sulfate [extracellular space] <=> Hesperetin 3-O-Sulfate [periplasm]

646. Hesperetin 7-O-Glucuronide 3-Sulfate diffusion extracellular to periplasm
   Hesperetin 7-O-Glucuronide 3-Sulfate [extracellular space] <=> Hesperetin 7-O-Glucuronide 3-Sulfate [periplasm]

647. Glucuronate transport in via proton symport Hesperetin 7-O-Glucuronide 3-Sulfate, periplasmatic
   H+ [periplasm] + Hesperetin 7-O-Glucuronide 3-Sulfate [periplasm] => H+ [cytosol] + Hesperetin 7-O-Glucuronide 3-Sulfate [cytosol]

648. Hesperetin 7-O-Glucuronide (Aglycone Of Hesperidin) diffusion extracellular to periplasm
   Hesperetin 7-O-Glucuronide (Aglycone Of Hesperidin) [extracellular space] <=> Hesperetin 7-O-Glucuronide (Aglycone Of Hesperidin) [periplasm]

649. Glucuronate transport in via proton symport Hesperetin 7-O-Glucuronide (Aglycone Of Hesperidin), periplasmatic
   H+ [periplasm] + Hesperetin 7-O-Glucuronide (Aglycone Of Hesperidin) [periplasm] => H+ [cytosol] + Hesperetin 7-O-Glucuronide (Aglycone Of Hesperidin) [cytosol]

650. beta-glucuronidase reaction product export Hesperetin 7-O-Glucuronide (Aglycone Of Hesperidin), periplasmatic
   Hesperetin 7-O-Glucuronide (Aglycone Of Hesperidin) [cytosol] => Hesperetin 7-O-Glucuronide (Aglycone Of Hesperidin) [periplasm]

651. beta-glucuronidase reaction product export Hesperetin 7-O-Sulfate, periplasmatic
   Hesperetin 7-O-Sulfate [cytosol] => Hesperetin 7-O-Sulfate [periplasm]

652. Hesperetin 7-O-Sulfate diffusion extracellular to periplasm
   Hesperetin 7-O-Sulfate [extracellular space] <=> Hesperetin 7-O-Sulfate [periplasm]

653. beta-glucuronidase reaction product export Hesperetin, periplasmatic
   Hesperetin [cytosol] => Hesperetin [periplasm]

654. Hesperetin diffusion extracellular to periplasm
   Hesperetin [extracellular space] <=> Hesperetin [periplasm]

655. Hypoxanthine diffusion extracellular to periplasm
   Hypoxanthine [extracellular space] <=> Hypoxanthine [periplasm]

656. Hypoxanthine transport irreversible, periplasmatic
   Hypoxanthine [periplasm] => Hypoxanthine [cytosol]

657. proton diffusion extracellular to periplasm
   H+ [extracellular space] <=> H+ [periplasm]

658. ibuprofen acyl glucuronide diffusion extracellular to periplasm
   ibuprofen acyl glucuronide [extracellular space] <=> ibuprofen acyl glucuronide [periplasm]

659. Glucuronate transport in via proton symport ibuprofen acyl glucuronide, periplasmatic
   H+ [periplasm] + ibuprofen acyl glucuronide [periplasm] => H+ [cytosol] + ibuprofen acyl glucuronide [cytosol]

660. beta-glucuronidase reaction product export ibuprofen-S, periplasmatic
   ibuprofen-S [cytosol] => ibuprofen-S [periplasm]

661. ibuprofen-S diffusion extracellular to periplasm
   ibuprofen-S [extracellular space] <=> ibuprofen-S [periplasm]

662. L-Idonate diffusion extracellular to periplasm
   L-Idonate [extracellular space] <=> L-Idonate [periplasm]

663. L-idonate transport via proton symport, reversible, periplasmatic, EC 3.6.3
   H+ [periplasm] + L-Idonate [periplasm] <=> H+ [cytosol] + L-Idonate [cytosol]

664. L-isoleucine diffusion extracellular to periplasm
   L-isoleucine [extracellular space] <=> L-isoleucine [periplasm]

665. L-isoleucine transport via ABC system, periplasmatic
   ATP [cytosol] + H2O [cytosol] + L-isoleucine [periplasm] => ADP [cytosol] + H+ [cytosol] + L-isoleucine [cytosol] + phosphate [cytosol]

666. L-isoleucine reversible transport via proton symport, periplasmatic
   H+ [periplasm] + L-isoleucine [periplasm] <=> H+ [cytosol] + L-isoleucine [cytosol]

667. Indomethacin Glucuronide diffusion extracellular to periplasm
   Indomethacin Glucuronide [extracellular space] <=> Indomethacin Glucuronide [periplasm]

668. Glucuronate transport in via proton symport Indomethacin Glucuronide, periplasmatic
   H+ [periplasm] + Indomethacin Glucuronide [periplasm] => H+ [cytosol] + Indomethacin Glucuronide [cytosol]

669. beta-glucuronidase reaction product export Indomethacin, periplasmatic
   Indomethacin [cytosol] => Indomethacin [periplasm]

670. Indomethacin diffusion extracellular to periplasm
   Indomethacin [extracellular space] <=> Indomethacin [periplasm]

671. indole-3-acetate diffusion extracellular to periplasm
   indole-3-acetate [extracellular space] <=> indole-3-acetate [periplasm]

672. Indole-3-acetate transport in via proton symport reversible, periplasmatic
   H+ [periplasm] + indole-3-acetate [periplasm] <=> H+ [cytosol] + indole-3-acetate [cytosol]

673. Indole diffusion extracellular to periplasm
   Indole [extracellular space] <=> Indole [periplasm]

674. Indole transport via proton symport, reversible, periplasmatic
   H+ [periplasm] + Indole [periplasm] <=> H+ [cytosol] + Indole [cytosol]

675. Inosine diffusion extracellular to periplasm
   Inosine [extracellular space] <=> Inosine [periplasm]

676. Inosine Transport in via Proton Symport, Reversible, periplasmatic
   H+ [periplasm] + Inosine [periplasm] <=> H+ [cytosol] + Inosine [cytosol]

677. Indanyl Glucuronide M1 diffusion extracellular to periplasm
   Indanyl Glucuronide M1 [extracellular space] <=> Indanyl Glucuronide M1 [periplasm]

678. Glucuronate transport in via proton symport Indanyl Glucuronide M1, periplasmatic
   H+ [periplasm] + Indanyl Glucuronide M1 [periplasm] => H+ [cytosol] + Indanyl Glucuronide M1 [cytosol]

679. beta-glucuronidase reaction product export Indinavir, periplasmatic
   Indinavir [cytosol] => Indinavir [periplasm]

680. Indinavir diffusion extracellular to periplasm
   Indinavir [extracellular space] <=> Indinavir [periplasm]

681. Isethionic acid diffusion extracellular to periplasm
   Isethionic acid [extracellular space] <=> Isethionic acid [periplasm]

682. isethionate transport via ABC system, periplasmatic
   ATP [cytosol] + H2O [cytosol] + Isethionic acid [periplasm] => ADP [cytosol] + H+ [cytosol] + Isethionic acid [cytosol] + phosphate [cytosol]

683. Isoniazid diffusion extracellular to periplasm
   Isoniazid [extracellular space] <=> Isoniazid [periplasm]

684. Isoniazid permease, periplasmatic
   Isoniazid [periplasm] <=> Isoniazid [cytosol]

685. Isosorbide 5-Mononitrate 2-Beta-D-Glucuronide diffusion extracellular to periplasm
   Isosorbide 5-Mononitrate 2-Beta-D-Glucuronide [extracellular space] <=> Isosorbide 5-Mononitrate 2-Beta-D-Glucuronide [periplasm]

Subsystem: Transport, periplasmatic